AGORA2 Acinetobacter baumannii AB TG2023: genome-scale metabolic model of Acinetobacter baumannii AB TG2023 (version 2.01)
AGORA2 reconstructs the metabolism of human-associated microbes: drafts from KBase/ModelSEED refined with the DEMETER pipeline (Heinken et al. 2023, PMID 36658342).

The model has 1560 reactions, 1361 metabolites and 812 genes. Metabolites by compartment: cytosol 1075, extracellular space 143, periplasm 143.

Subsystems (reactions, genes):
- Transport, periplasmatic: 307, 0
- Glycerophospholipid metabolism: 182, 24
- Exchange/demand reaction: 157, 107
- Fatty acid synthesis: 131, 28
- Nucleotide interconversion: 56, 35
- Cell wall biosynthesis: 44, 20
- Valine, leucine, and isoleucine metabolism: 36, 46
- Lipopolysaccharide biosynthesis: 30, 11
- Arginine and proline metabolism: 25, 30
- Glycolysis/gluconeogenesis: 25, 36
- Folate metabolism: 24, 22
- Methionine and cysteine metabolism: 22, 25
- Glycine, serine, alanine, and threonine metabolism: 22, 28
- Ubiquinone and other terpenoid-quinone biosynthesis: 19, 8
- Citric acid cycle: 19, 22
- NAD metabolism: 19, 19
- Reactions with no subsystem: 19, 7
- Pyruvate metabolism: 18, 27
- Peptide metabolism: 18, 6
- Phenylalanine metabolism: 18, 25
- Histidine metabolism: 17, 22
- Pentose phosphate pathway: 16, 14
- Biotin metabolism: 15, 7
- Terpenoid backbone biosynthesis: 14, 8
- Purine catabolism: 13, 13
- Vitamin B12 metabolism: 13, 8
- Thiamine metabolism: 13, 14
- Vitamin B2 metabolism: 13, 12
- Purine synthesis: 12, 11
- Benzoate degradation: 11, 18
- Butanoate metabolism: 11, 23
- Tryptophan metabolism: 11, 21
- CoA synthesis: 11, 8
- Glyoxylate and dicarboxylate metabolism: 11, 16
- Lysine metabolism: 10, 16
- Vitamin B6 metabolism: 10, 9
- Glutamate metabolism: 10, 13
- Alanine and aspartate metabolism: 10, 19
- Tyrosine metabolism: 9, 14
- Pyrimidine synthesis: 9, 17
- Heme synthesis: 9, 8
- Propanoate metabolism: 8, 10
- Fatty acid oxidation: 8, 11
- Sulfur metabolism: 8, 13
- Pyrimidine catabolism: 8, 5
- Glutathione metabolism: 7, 11
- Urea cycle: 7, 9
- Aminosugar metabolism: 7, 10
- Drug metabolism: 6, 2
- Beta-alanine metabolism: 5, 9
- Unassigned: 5, 4
- Pentose and glucuronate interconversions: 4, 6
- Naphthalene degradation: 4, 2
- Others: 4, 7
- Tetrahydrobiopterin metabolism: 3, 3
- Cholesterol metabolism: 3, 2
- Fructose and mannose metabolism: 3, 4
- Nucleotide salvage pathway: 3, 2
- Inositol phosphate metabolism: 3, 1
- Nitrogen metabolism: 3, 2
- ROS detoxification: 3, 10
- Polycyclic aromatic hydrocarbon degradation: 2, 1
- Nucleotide sugar metabolism: 2, 0
- Galactose metabolism: 2, 5
- tRNA Charging: 2, 2
- Starch and sucrose metabolism: 2, 2
- Carbon fixation pathways in prokaryotes: 1, 6
- Aminobenzoate degradation: 1, 1
- Phosphonate and phosphinate metabolism: 1, 1
- Ascorbate and aldarate metabolism: 1, 1
- Miscellaneous: 1, 2
- Biosynthesis of siderophore group nonribosomal peptides: 1, 1
- Transport, extracellular: 1, 1
- Aminophosphonate metabolism: 1, 1
- Oxidative phosphorylation: 1, 1